Xenobiotics metabolism in Streptococcus gallolyticus UCN34
Subsystem of AGORA2 Streptococcus gallolyticus UCN34, a genome-scale metabolic model of Streptococcus gallolyticus UCN34, version 2.01. It holds 25 reactions and 22 genes.

1. alcophosphamide:NAD+ oxidoreductase (APOR)
   Aldophosphamide + H+ + NADH <=> Alcophosphamide + NAD+  (cytosol)
   Genes: WP_012961646.1 or GALLO_RS09925 or GALLO_RS01270 or WP_012962597.1

2. 2-carboxybenzaldehyde dehydrogenase (CBZALDDH)
   H2O + NAD+ + o-Formylbenzoic acid <=> 2 H+ + NADH + Phthalate  (cytosol)
   Genes: FOC63_RS09875 or GALLO_RS05860

3. Cyclohexylamine:oxygen oxidoreductase (deaminating) (CHAOR)
   Cyclohexylamine + H2O + O2 => Cyclohexanone + Hydrogen peroxide + Ammonium  (cytosol)
   Genes: GALLO_RS09940 or WP_012962476.1

4. cis-3-Chloro-2-propene-1-ol:NAD+ oxidoreductase (CLPOR)
   cis-3-Chloro-2-propene-1-ol + NAD+ <=> cis-3-Chloroallyl aldehyde + H+ + NADH  (cytosol)
   Genes: GALLO_RS09925 or GALLO_RS01270 or WP_012962597.1 or WP_012961646.1

5. Cyromazine hydrolase (CMZNH)
   Cyclopropylmelamine + H2O + H+ <=> N-Cyclopropylammeline + Ammonium  (cytosol)
   Genes: GALLO_RS09765

6. N-Cyclopropylammeline Hydrolase (CPAMLNH)
   N-Cyclopropylammeline + H2O + H+ <=> N-Cyclopropylammelide + Ammonium  (cytosol)
   Genes: GALLO_RS09765

7. N-Cyclopropylammelide Hydrolase (CPALDH)
   N-Cyclopropylammelide + H2O + H+ <=> Cyanuric acid + Cyclopropylamine  (cytosol)
   Genes: GALLO_RS09765

8. Dichloromethane chloride-lyase (chloride-hydrolysing) (DCMTHCL)
   Dichloromethane + H2O <=> 2 Hydrochloric Acid + formaldehyde  (cytosol)
   Genes: GALLO_RS05360 or FOC63_RS09350

9. formaldehyde:NAD+ oxidoreductase (mycothiol-formylating) (FALDOR)
   formaldehyde + Mycothiol + NAD+ <=> H+ + NADH + S-Formylmycothiol  (cytosol)
   Genes: GALLO_RS05860 or FOC63_RS09875

10. 5-deoxy-5-fluorocytidine aminohydrolase (DOFCAH)
   5-Deoxy-5-fluorocytidine + H2O + H+ <=> 5-Deoxy-5-fluorouridine + Ammonium  (cytosol)
   Genes: GALLO_RS03420

11. 5-fluorouridine monophosphate:diphosphate phospho-alpha-D-ribosyl-transferase (FUMNPRT)
   5-Fluorouracil + H+ + 5-Phospho-alpha-D-ribose 1-diphosphate <=> 5-Fluorouridine monophosphate + Diphosphate  (cytosol)
   Genes: GALLO_RS00240 or WP_012961317.1

12. Trichloroethanol:NAD+ Oxidoreductase (HMR_7038), EC 1.1.1.1
   Chloral Hydrate + H+ + NADH => Trichloroethanol + H2O + NAD+  (cytosol)
   Genes: WP_012961646.1 or GALLO_RS09925 or GALLO_RS01270 or WP_012962597.1
   KEGG R07105

13. 4-Hydroxymethylsalicylaldehyde: NAD+ Oxidoreductase (HMSALDOR)
   2-Hydroxy-4-hydroxymethyl-benzaldehyde + H2O + NAD+ <=> 4-Hydroxymethylsalicylate + 2 H+ + NADH  (cytosol)
   Genes: GALLO_RS05860 or FOC63_RS09875

14. 1-Hydroxy-2-naphthaldehyde: NAD+ Oxidoreductase (HNALDOR)
   1-Hydroxy-2-naphthaldehyde + H2O + NAD+ <=> 1-Hydroxy-2-naphthoate + 2 H+ + NADH  (cytosol)
   Genes: GALLO_RS05860 or FOC63_RS09875

15. 4-hydroxy-5-phenyltetrahydro-1,3-oxazin-2-one:NAD+ oxidoreductase (HPTHOOR)
   4-Hydroxy-5-phenyltetrahydro-1,3-oxazin-2-one + NAD+ <=> 5-Phenyl-1,3-oxazinane-2,4-dione + H+ + NADH  (cytosol)
   Genes: WP_012961646.1 or WP_012962597.1 or GALLO_RS09925 or GALLO_RS01270

16. ATP:5-methyldeoxycytidine-5-phosphate phosphotransferase (MDOCPPT)
   ATP + Deoxy-5-methylcytidylate <=> 5-Methyldeoxycytidine diphosphate + ADP  (cytosol)
   Genes: pyrH

17. 3-Methylsalicylaldehyde: NAD+ Oxidoreductase (MSALDOR)
   H2O + 2-Hydroxy-3-methylbenzaldehyde + NAD+ <=> 3-Methylsalicylate + 2 H+ + NADH  (cytosol)
   Genes: FOC63_RS09875 or GALLO_RS05860

18. 1-Naphthaldehyde: NAD+ Oxidoreductase (NPTHALDOR)
   1-Naphthaldehyde + H2O + NAD+ <=> alpha-Naphthoic acid + 2 H+ + NADH  (cytosol)
   Genes: GALLO_RS05860 or FOC63_RS09875

19. 2-Naphthaldehyde: NAD+ Oxidoreductase (NPTHLTOR)
   2-Naphthaldehyde + H2O + NAD+ <=> beta-Naphthoic acid + 2 H+ + NADH  (cytosol)
   Genes: GALLO_RS05860 or FOC63_RS09875

20. 2-phenyl-1,3-propanediol monocarbamate:NAD+ oxidoreductase (PPDMCOR)
   2-Phenyl-1,3-propanediol monocarbamate + NAD+ <=> 3-Carbamoyl-2-phenylpropionaldehyde + H+ + NADH  (cytosol)
   Genes: WP_012961646.1 or GALLO_RS01270 or GALLO_RS09925 or WP_012962597.1

21. ATP:streptomycin 6-phosphotransferase (SMCNPT)
   ATP + Streptomycin <=> ADP + Streptomycin 6-phosphate  (cytosol)
   Genes: GALLO_RS02905 or WP_003063578.1

22. Triacetolactone lactonohydrolase (TALLH)
   H2O + Triacetate lactone <=> Triacetate  (cytosol)
   Genes: GALLO_RS01030

23. trans-3-Chloro-2-propene-1-ol:NAD+ oxidoreductase (TCLPOR)
   NAD+ + trans-3-Chloro-2-propene-1-ol <=> H+ + NADH + trans-3-Chloroallyl aldehyde  (cytosol)
   Genes: GALLO_RS09925 or GALLO_RS01270 or WP_012962597.1 or WP_012961646.1

24. 6-thioinosine 5-monophosphate:NAD+ oxidoreductase (TIMNPOR)
   6-Thioinosine 5-monophosphate + H2O + NAD+ <=> 6-Thioxanthine 5-monophosphate + H+ + NADH  (cytosol)
   Genes: WP_012962647.1

25. ATP:viomycin O-phosphotransferase (VMCNPT)
   ATP + Viomycin <=> ADP + H+ + O-Phosphoviomycin  (cytosol)
   Genes: WP_012961757.1 or FOC63_RS03925 or GALLO_RS08440

Genes: WP_012961646.1, GALLO_RS09925, GALLO_RS01270, WP_012962597.1, FOC63_RS09875, GALLO_RS05860, GALLO_RS09940, WP_012962476.1, GALLO_RS09765, GALLO_RS05360, FOC63_RS09350, GALLO_RS03420, GALLO_RS00240, WP_012961317.1, pyrH, GALLO_RS02905, WP_003063578.1, GALLO_RS01030, WP_012962647.1, WP_012961757.1, FOC63_RS03925, GALLO_RS08440